Phenylalanine metabolism in Collinsella sp 4 8 47FAA
Subsystem of AGORA2 Collinsella sp 4 8 47FAA, a genome-scale metabolic model of Collinsella sp 4 8 47FAA, version 2.01. It holds 10 reactions and 12 genes.

- D-Erythrose 4-phosphate + H2O + Phosphoenolpyruvate => 2-Dehydro-3-deoxy-D-arabino-heptonate 7-phosphate + phosphate in the cytosol. 3-deoxy-D-arabino-heptulosonate 7-phosphate synthetase (EC 4.1.2.15), encoded by HMPREF9463_RS05465 and HMPREF9463_RS08710 and unknown gene.
- 2-Dehydro-3-deoxy-D-arabino-heptonate 7-phosphate => 3-Dehydroquinate + phosphate in the cytosol. 3-dehydroquinate synthase (EC 4.2.3.4), encoded by HMPREF9463_RS08720 or HMPREF9463_RS07575.
- 3-Dehydroquinate => 3-Dehydroshikimate + H2O in the cytosol. 3-dehydroquinate dehydratase, irreversible (EC 4.2.1.10), encoded by HMPREF9463_RS08745.
- 3-Dehydroshikimate + H+ + NADPH <=> NADP+ + Shikimate in the cytosol. shikimate dehydrogenase (EC 1.1.1.25), encoded by HMPREF9463_RS08740.
- ATP + Shikimate => ADP + H+ + Shikimate 5-phosphate in the cytosol. shikimate kinase (EC 2.7.1.71), encoded by HMPREF9463_RS07570.
- Phosphoenolpyruvate + Shikimate 5-phosphate <=> 5-O-(1-Carboxyvinyl)-3-phosphoshikimate + phosphate in the cytosol. 3-phosphoshikimate 1-carboxyvinyltransferase (EC 2.5.1.19), encoded by HMPREF9463_RS08725.
- 5-O-(1-Carboxyvinyl)-3-phosphoshikimate => chorismate + phosphate in the cytosol. chorismate synthase (EC 4.2.3.5), encoded by HMPREF9463_RS08730.
- L-Arogenate + Oxaloacetate <=> L-aspartate + Prephenate in the cytosol. L-arogenate:2-oxoglutarate aminotransferase (EC 2.6.1.57), encoded by HMPREF9463_RS09070.
- H+ + Prephenate => CO2 + H2O + keto-phenylpyruvate in the cytosol. prephenate dehydratase (EC 4.2.1.51), encoded by HMPREF9463_RS08735.
- 2-Oxoglutarate + L-phenylalanine <=> L-glutamate + keto-phenylpyruvate in the cytosol. Phenylalanine Transaminase (EC 2.6.1.1, 2.6.1.42, 2.6.1.5, 2.6.1.57, 2.6.1.58, 2.6.1.9), encoded by HMPREF9463_RS09070 or (unknown gene and HMPREF9463_RS06040).